Xylene degradation in Ureaplasma parvum serovar 3 (strain ATCC 27815 / 27 / NCTC 11736)
Subsystem of Path2Models BMID000000140552, a genome-scale metabolic model of Ureaplasma parvum serovar 3 (strain ATCC 27815 / 27 / NCTC 11736). It holds 1 reaction.
The model assigns no subsystems; reactions are grouped by the KEGG pathway of their KEGG reaction, so a group may be only a fragment of its pathway. Arrows are two-way because the pipeline did not curate directions.

reaction | equation | compartment | EC | gene rule | PMID
acetaldehyde:NAD+ oxidoreductase (CoA-acetylating) | H(+) + NADH(2-) + acetyl-CoA(4-) ⇌ CoA + acetaldehyde + NAD(+) | intracellular | 1.2.1.10 | - | -